One subsystem of Achromobacter xylosoxidans GCF_001654705.1 (cristalzucsd/Achromobacter_xylosoxidans), a genome-scale metabolic model of Achromobacter xylosoxidans: 13 reactions and 31 genes.
The model file names no subsystems; reactions are grouped by the subsystem or pathway that their identifiers have in BiGG, VMH, KEGG or MetaCyc, so a group may be only a fragment of its pathway.

1. Serine O-acetyltransferase, EC 2.3.1.30
   L-Serine + Acetyl-CoA <-> O-Acetyl-L-serine + Coenzyme A  (cytoplasm)
   Genes: G_WP_054445629__46__1
   Rhea 24560, 24563; KEGG R00586; MetaNetX MNXR104275

2. Cysteine synthase, EC 2.5.1.47, 2.5.1.65
   Hydrogen sulfide + O-Acetyl-L-serine -> Acetate + H+ + L-Cysteine  (cytoplasm)
   Genes: G_WP_054501451__46__1
   Rhea 14829, 14831; KEGG R00897; MetaNetX MNXR97007

3. Cysteine Desulfhydrase, EC 4.4.1.28, 4.4.1.8, 4.4.1.1
   L-Cysteine + H2O -> Ammonium + Hydrogen sulfide + Pyruvate  (cytoplasm)
   Genes: G_WP_155755597__46__1 or G_WP_059270345__46__1 or G_WP_054502470__46__1 or G_WP_054504510__46__1
   Rhea 24932, 24931; KEGG R00782; MetaNetX MNXR96994

4. Cysteine transaminase, EC 2.6.1.3, 2.6.1.1
   2-Oxoglutarate + L-Cysteine -> L-Glutamate + Mercaptopyruvate  (cytoplasm)
   Genes: G_WP_054501746__46__1 or G_WP_196767542__46__1 or G_WP_064526052__46__1 or G_WP_064525326__46__1 or G_WP_064525326__46__1 or G_WP_223203183__46__1 or G_WP_064525918__46__1 or G_WP_081273633__46__1 or G_WP_064524342__46__1 or G_WP_054503190__46__1 or G_WP_054503190__46__1 or G_WP_064524045__46__1 or G_WP_064527397__46__1
   Rhea 17444, 17442; KEGG R00896, R00895; MetaNetX MNXR96990

5. 3-mercaptopyruvate sulfurtransferase, EC 2.8.1.2
   Hydrogen cyanide + Mercaptopyruvate -> Thiocyanate + H+ + Pyruvate  (cytoplasm)
   Genes: G_WP_054501401__46__1
   Rhea 21741, 21740; KEGG R03106; MetaNetX MNXR138585

6. Alanyl aminopeptidase (cys-gly), EC 3.4.11.2, 3.4.13.18, 3.4.11.23, 3.4.11.1, 3.4.13.-
   Cys Gly + H2O -> L-Cysteine + Glycine  (cytoplasm)
   Genes: G_WP_054501539__46__1 or G_WP_064524181__46__1 or G_WP_054502816__46__1 or G_WP_064522816__46__1
   Rhea 28786, 28785; KEGG R00899; MetaNetX MNXR95828

7. Sulfate adenyltransferase, EC 2.7.7.4
   ATP + H2O + Sulfate + GTP -> Phosphate + GDP + Diphosphate + Adenosine 5'-phosphosulfate  (cytoplasm)
   Genes: G_WP_064526919__46__1 and G_WP_064526917__46__1
   MetaNetX MNXR104241

8. Adenylyl-sulfate kinase, EC 2.7.1.25
   ATP + Adenosine 5'-phosphosulfate -> H+ + ADP + 3'-Phosphoadenylyl sulfate  (cytoplasm)
   Rhea 24155, 24152; KEGG R00509; MetaNetX MNXR95159

9. Phosphoadenylyl-sulfate reductase (thioredoxin), EC 1.8.4.8
   3'-Phosphoadenylyl sulfate + Reduced thioredoxin -> 2 H+ + Sulfite + Oxidized thioredoxin + Adenosine 3',5'-bisphosphate  (cytoplasm)
   Genes: (G_WP_064526921__46__1 and trxA) or G_WP_049073455__46__1
   KEGG R02021; MetaNetX MNXR102376

10. 3',5'-bisphosphate nucleotidase, EC 3.1.3.7, 3.1.3.97
   Adenosine 3',5'-bisphosphate + H2O -> Phosphate + AMP  (cytoplasm)
   Rhea 10041, 10040; KEGG R00188; MetaNetX MNXR96321

11. Sulfite reductase (NADPH2), EC 1.8.1.2
   5 H+ + Sulfite + 3 Nicotinamide adenine dinucleotide phosphate - reduced -> Hydrogen sulfide + 3 Nicotinamide adenine dinucleotide phosphate + 3 H2O  (cytoplasm)
   Genes: G_WP_063581628__46__1
   Rhea 13802, 13803; KEGG R00858; MetaNetX MNXR104650

12. Phosphoadenylyl-sulfate reductase (glutaredoxin), EC 1.8.4.8
   Glutaredoxin (reduced) + 3'-Phosphoadenylyl sulfate -> 2 H+ + Sulfite + Adenosine 3',5'-bisphosphate + Glutaredoxin (oxidized)  (cytoplasm)
   Genes: (G_WP_064526921__46__1 and G_WP_006391755__46__1) or (G_WP_020926055__46__1 and G_WP_064526921__46__1)
   MetaNetX MNXR102377

13. D-cysteine desulfhydrase, EC 4.4.1.15
   D-Cysteine + H2O -> Ammonium + Hydrogen sulfide + Pyruvate  (cytoplasm)
   Genes: G_WP_020924636__46__1
   Rhea 11269, 11270; KEGG R01874; MetaNetX MNXR96992

Subsystem: Cysteine Metabolism